One subsystem of Lactobacillus parabuchneri strain FAM21731 (Tjmoutinho/Lactobacillus), a genome-scale metabolic model of Lentilactobacillus parabuchneri: 8 reactions and 8 genes.
The model file names no subsystems; reactions are grouped by the subsystem or pathway that their identifiers have in BiGG, VMH, KEGG or MetaCyc, so a group may be only a fragment of its pathway.

- NAD + Glycerate <=> NADH + H+ + Tartronate semialdehyde in the cytosol. (R)-Glycerate:NAD+ oxidoreductase (EC 1.1.1.60), encoded by 152331_._16_._peg_._239 or 152331_._16_._peg_._239.
- NADP + Glycerate <=> NADPH + H+ + Tartronate semialdehyde in the cytosol. (R)-Glycerate:NADP+ oxidoreductase (EC 1.1.1.60), encoded by 152331_._16_._peg_._239 or 152331_._16_._peg_._239.
- NADP + Glycolate <=> NADPH + Glyoxalate + H+ in the cytosol. Glycolate:NADP+ oxidoreductase (EC 1.1.1.26, 1.1.1.79), encoded by 152331_._16_._peg_._744 and 152331_._16_._peg_._744.
- NAD + Glycolate <=> NADH + Glyoxalate + H+ in the cytosol. Glycolate:NAD+ oxidoreductase (EC 1.1.1.26, 1.1.1.29, 1.1.99.14), encoded by (152331_._16_._peg_._744 and 152331_._16_._peg_._744) or 152331_._16_._peg_._744.
- 4-Hydroxy-2-oxoglutarate <=> Pyruvate + Glyoxalate in the cytosol. 4-hydroxy-2-oxoglutarate glyoxylate-lyase (pyruvate-forming) (EC 4.1.3.16, 4.1.3.42), encoded by ((152331_._16_._peg_._284 or 152331_._16_._peg_._874 or 152331_._16_._peg_._927) and (152331_._16_._peg_._284 or 152331_._16_._peg_._874 or 152331_._16_._peg_._927)) or (152331_._16_._peg_._284 or 152331_._16_._peg_._874 or 152331_._16_._peg_._927).
- NAD + Glycine + Tetrahydrofolate <=> NADH + CO2 + NH3 + 5-10-Methylenetetrahydrofolate in the cytosol. glycine synthase (EC 1.4.4.2, 1.8.1.4, 2.1.2.10), encoded by 152331_._16_._peg_._551.
- NAD + Formate => NADH + CO2 in the cytosol. Formate:NAD+ oxidoreductase (EC 1.17.1.9, 1.2.1.2), encoded by 152331_._16_._peg_._946.
- H+ + Hydroxypyruvate <=> CO2 + Glycolaldehyde in the cytosol. hydroxypyruvate carboxy-lyase (glycolaldehyde-forming) (EC 4.1.1.40), encoded by 152331_._16_._peg_._1593.

Genes: 152331_._16_._peg_._239, 152331_._16_._peg_._744, 152331_._16_._peg_._551, 152331_._16_._peg_._284, 152331_._16_._peg_._874, 152331_._16_._peg_._927, 152331_._16_._peg_._946, 152331_._16_._peg_._1593

Subsystem: Glyoxylate and dicarboxylate metabolism